A KEGG organism pathway
Organism: Nanchangia anserum (Prokaryotes > Bacteria > Actinomycetota > Nanchangia) (part 1 of 2)
Projected from a reference pathway through KEGG orthologs, so not all of it need apply to this organism.

Reaction sequence 1
(1) Pyruvate <=> (S)-2-Acetolactate. (S)-2-Acetolactate + CO2 <=> 2 Pyruvate (R00226, EC 2.2.1.6). Catalysed by acetolactate synthase I/II/III large subunit: H8R18_07680; acetolactate synthase I/III small subunit: ilvN (H8R18_07675).
(2) (S)-2-Acetolactate <=> 3-Hydroxy-3-methyl-2-oxobutanoic acid (R05071, EC 1.1.1.86). Catalysed by ketol-acid reductoisomerase: ilvC (H8R18_07670).
(3) 3-Hydroxy-3-methyl-2-oxobutanoic acid <=> (R)-2,3-Dihydroxy-3-methylbutanoate. (R)-2,3-Dihydroxy-3-methylbutanoate + NADP+ <=> 3-Hydroxy-3-methyl-2-oxobutanoic acid + NADPH + H+ (R04440, EC 1.1.1.86). Catalysed by ketol-acid reductoisomerase: ilvC.
- Alternative to steps 2-3: (S)-2-Acetolactate => (R)-2,3-Dihydroxy-3-methylbutanoate. (R)-2,3-Dihydroxy-3-methylbutanoate + NADP+ <=> (S)-2-Acetolactate + NADPH + H+ (R04439, EC 1.1.1.86). Catalysed by ketol-acid reductoisomerase: ilvC.
(4) (R)-2,3-Dihydroxy-3-methylbutanoate <=> 3-Methyl-2-oxobutanoic acid. (R)-2,3-Dihydroxy-3-methylbutanoate <=> 3-Methyl-2-oxobutanoic acid + H2O (R04441, EC 4.2.1.9). Catalysed by dihydroxy-acid dehydratase: ilvD (H8R18_05045).
(5) 3-Methyl-2-oxobutanoic acid <=> L-Valine. L-Valine + 2-Oxoglutarate <=> 3-Methyl-2-oxobutanoic acid + L-Glutamate (R01214, EC 2.6.1.42). Catalysed by branched-chain amino acid aminotransferase: H8R18_05065.
(6) New starting compound: 2-Oxobutanoate <=> (S)-2-Aceto-2-hydroxybutanoate. Pyruvate + 2-Oxobutanoate <=> (S)-2-Aceto-2-hydroxybutanoate + CO2 (R08648, EC 2.2.1.6). Catalysed by acetolactate synthase I/II/III large subunit: H8R18_07680; acetolactate synthase I/III small subunit: ilvN.
(7) (S)-2-Aceto-2-hydroxybutanoate <=> (R)-3-Hydroxy-3-methyl-2-oxopentanoate (R05069, EC 1.1.1.86). Catalysed by ketol-acid reductoisomerase: ilvC.
(8) (R)-3-Hydroxy-3-methyl-2-oxopentanoate <=> (R)-2,3-Dihydroxy-3-methylpentanoate. (R)-2,3-Dihydroxy-3-methylpentanoate + NADP+ <=> (R)-3-Hydroxy-3-methyl-2-oxopentanoate + NADPH + H+ (R05068, EC 1.1.1.86). Catalysed by ketol-acid reductoisomerase: ilvC.
(9) (R)-2,3-Dihydroxy-3-methylpentanoate <=> (S)-3-Methyl-2-oxopentanoic acid. (R)-2,3-Dihydroxy-3-methylpentanoate <=> (S)-3-Methyl-2-oxopentanoic acid + H2O (R05070, EC 4.2.1.9). Catalysed by dihydroxy-acid dehydratase: ilvD.
(10) (S)-3-Methyl-2-oxopentanoic acid <=> L-Isoleucine. L-Isoleucine + 2-Oxoglutarate <=> (S)-3-Methyl-2-oxopentanoic acid + L-Glutamate (R02199, EC 2.6.1.42). Catalysed by branched-chain amino acid aminotransferase: H8R18_05065.

Reaction sequence 2
(1) L-Aspartate <=> 4-Phospho-L-aspartate. ATP + L-Aspartate <=> ADP + 4-Phospho-L-aspartate (R00480, EC 2.7.2.4). Catalysed by aspartate kinase: H8R18_07665.
(2) 4-Phospho-L-aspartate <=> L-Aspartate 4-semialdehyde. L-Aspartate 4-semialdehyde + Orthophosphate + NADP+ <=> 4-Phospho-L-aspartate + NADPH + H+ (R02291, EC 1.2.1.11). Catalysed by aspartate-semialdehyde dehydrogenase: H8R18_07660.
(3) L-Aspartate 4-semialdehyde <=> L-Homoserine. L-Homoserine + NAD+ <=> L-Aspartate 4-semialdehyde + NADH + H+ (R01773, EC 1.1.1.3). Catalysed by homoserine dehydrogenase: H8R18_02050. Alternatively: L-Homoserine + NADP+ <=> L-Aspartate 4-semialdehyde + NADPH + H+ (R01775, EC 1.1.1.3). Catalysed by homoserine dehydrogenase: H8R18_02050.
(4) L-Homoserine <=> O-Phospho-L-homoserine. ATP + L-Homoserine <=> ADP + O-Phospho-L-homoserine (R01771, EC 2.7.1.39). Catalysed by homoserine kinase: H8R18_02060.
(5) O-Phospho-L-homoserine <=> L-Threonine. O-Phospho-L-homoserine + H2O <=> L-Threonine + Orthophosphate (R01466, EC 4.2.3.1). Catalysed by threonine synthase: H8R18_02055.

Reaction sequence 3
(1) 3-Methyl-2-oxobutanoic acid + Acetyl-CoA <=> alpha-Isopropylmalate. alpha-Isopropylmalate + CoA <=> Acetyl-CoA + 3-Methyl-2-oxobutanoic acid + H2O (R01213, EC 2.3.3.13). Catalysed by 2-isopropylmalate synthase: leuA (H8R18_05990).
(2) alpha-Isopropylmalate <=> (2R,3S)-3-Isopropylmalate. alpha-Isopropylmalate <=> 2-Isopropylmaleate + H2O (R03968, EC 4.2.1.33). Catalysed by 3-isopropylmalate/(R)-2-methylmalate dehydratase large subunit: leuC (H8R18_04955); 3-isopropylmalate/(R)-2-methylmalate dehydratase small subunit: leuD (H8R18_04950). Then: (2R,3S)-3-Isopropylmalate <=> 2-Isopropylmaleate + H2O (R04001, EC 4.2.1.33). Catalysed by 3-isopropylmalate/(R)-2-methylmalate dehydratase large subunit: leuC; 3-isopropylmalate/(R)-2-methylmalate dehydratase small subunit: leuD.
(3) (2R,3S)-3-Isopropylmalate => 4-Methyl-2-oxopentanoate. (2R,3S)-3-Isopropylmalate + NAD+ <=> (2S)-2-Isopropyl-3-oxosuccinate + NADH + H+ (R04426, EC 1.1.1.85). Catalysed by 3-isopropylmalate dehydrogenase: H8R18_05070. Then: 4-Methyl-2-oxopentanoate + CO2 <=> (2S)-2-Isopropyl-3-oxosuccinate (R01652). Non-enzymatic.

Reaction sequence 4
(1) L-Serine <=> O-Acetyl-L-serine. L-Serine + Acetyl-CoA <=> O-Acetyl-L-serine + CoA (R00586, EC 2.3.1.30). Catalysed by serine O-acetyltransferase: cysE (H8R18_04850).
(2) O-Acetyl-L-serine + Hydrogen sulfide <=> L-Cysteine. O-Acetyl-L-serine + Hydrogen sulfide <=> L-Cysteine + Acetate (R00897, EC 2.5.1.47). Catalysed by cysteine synthase: cysK (H8R18_04845).

Reaction sequence 5 (genes listed for only part of it)
(1) 5-Phospho-alpha-D-ribose 1-diphosphate <=> 1-(5-Phospho-D-ribosyl)-ATP. 1-(5-Phospho-D-ribosyl)-ATP + Diphosphate <=> ATP + 5-Phospho-alpha-D-ribose 1-diphosphate (R01071, EC 2.4.2.17). Catalysed by ATP phosphoribosyltransferase: H8R18_04395.
(2) 1-(5-Phospho-D-ribosyl)-ATP <=> Phosphoribosyl-AMP. 1-(5-Phospho-D-ribosyl)-ATP + H2O <=> Phosphoribosyl-AMP + Diphosphate (R04035, EC 3.6.1.31). Catalysed by phosphoribosyl-ATP pyrophosphohydrolase: H8R18_04390.
(3) Phosphoribosyl-AMP <=> 5-(5-Phospho-D-ribosylaminoformimino)-1-(5-phosphoribosyl)-imidazole-4-carboxamide. Phosphoribosyl-AMP + H2O <=> 5-(5-Phospho-D-ribosylaminoformimino)-1-(5-phosphoribosyl)-imidazole-4-carboxamide (R04037, EC 3.5.4.19). Catalysed by phosphoribosyl-AMP cyclohydrolase: hisI (H8R18_03830).
(4) 5-(5-Phospho-D-ribosylaminoformimino)-1-(5-phosphoribosyl)-imidazole-4-carboxamide <=> N-(5'-Phospho-D-1'-ribulosylformimino)-5-amino-1-(5''-phospho-D-ribosyl)-4-imidazolecarboxamide. Reaction R04640. No gene is listed for this step.
(5) N-(5'-Phospho-D-1'-ribulosylformimino)-5-amino-1-(5''-phospho-D-ribosyl)-4-imidazolecarboxamide <=> D-erythro-1-(Imidazol-4-yl)glycerol 3-phosphate. N-(5'-Phospho-D-1'-ribulosylformimino)-5-amino-1-(5''-phospho-D-ribosyl)-4-imidazolecarboxamide + L-Glutamine <=> D-erythro-1-(Imidazol-4-yl)glycerol 3-phosphate + 1-(5'-Phosphoribosyl)-5-amino-4-imidazolecarboxamide + L-Glutamate (R04558, EC 4.3.2.10). Catalysed by imidazole glycerol-phosphate synthase subunit HisF: hisF (H8R18_03825); imidazole glycerol-phosphate synthase subunit HisH: hisH (H8R18_03145).
(6) D-erythro-1-(Imidazol-4-yl)glycerol 3-phosphate <=> 3-(Imidazol-4-yl)-2-oxopropyl phosphate. D-erythro-1-(Imidazol-4-yl)glycerol 3-phosphate <=> 3-(Imidazol-4-yl)-2-oxopropyl phosphate + H2O (R03457, EC 4.2.1.19). Catalysed by imidazoleglycerol-phosphate dehydratase: hisB (H8R18_03135).
(7) 3-(Imidazol-4-yl)-2-oxopropyl phosphate <=> L-Histidinol phosphate. L-Histidinol phosphate + 2-Oxoglutarate <=> 3-(Imidazol-4-yl)-2-oxopropyl phosphate + L-Glutamate (R03243, EC 2.6.1.9). Catalysed by histidinol-phosphate aminotransferase: H8R18_03130, hisC (H8R18_08815).
(8) L-Histidinol phosphate <=> L-Histidinol. L-Histidinol phosphate + H2O <=> L-Histidinol + Orthophosphate (R03013, EC 3.1.3.15). Catalysed by histidinol-phosphatase: H8R18_01990.
(9) L-Histidinol <=> L-Histidinal. L-Histidinol + NAD+ <=> L-Histidinal + NADH + H+ (R03012, EC 1.1.1.23). Catalysed by histidinol dehydrogenase: hisD (H8R18_03120).
(10) L-Histidinal <=> L-Histidine. L-Histidinal + H2O + NAD+ <=> L-Histidine + NADH + H+ (R01163, EC 1.1.1.23). Catalysed by histidinol dehydrogenase: hisD.

Reaction sequence 6 (genes listed for only part of it)
(1) L-Glutamate <=> L-Glutamyl-tRNA(Glu). tRNA(Glu) + L-Glutamate + ATP <=> L-Glutamyl-tRNA(Glu) + Diphosphate + AMP (R05578, EC 6.1.1.17). Catalysed by glutamyl-tRNA synthetase: gluQRS (H8R18_01115), H8R18_04985.
(2) L-Glutamyl-tRNA(Glu) <=> (S)-4-Amino-5-oxopentanoate. L-Glutamyl-tRNA(Glu) + NADPH + H+ <=> (S)-4-Amino-5-oxopentanoate + tRNA(Glu) + NADP+ (R04109, EC 1.2.1.70). Catalysed by glutamyl-tRNA reductase: H8R18_08735.
(3) (S)-4-Amino-5-oxopentanoate <=> 5-Aminolevulinate. 5-Aminolevulinate <=> (S)-4-Amino-5-oxopentanoate (R02272, EC 5.4.3.8). Catalysed by glutamate-1-semialdehyde 2,1-aminomutase: H8R18_08800.
(4) 5-Aminolevulinate <=> Porphobilinogen. 2 5-Aminolevulinate <=> Porphobilinogen + 2 H2O (R00036, EC 4.2.1.24). Catalysed by porphobilinogen synthase: hemB (H8R18_08760).
(5) Porphobilinogen <=> Hydroxymethylbilane. 4 Porphobilinogen + H2O <=> Hydroxymethylbilane + 4 Ammonia (R00084, EC 2.5.1.61). Catalysed by hydroxymethylbilane synthase: hemC (H8R18_08750).
(6) Hydroxymethylbilane <=> Uroporphyrinogen III. Hydroxymethylbilane <=> Uroporphyrinogen III + H2O (R03165, EC 4.2.1.75). Catalysed by uroporphyrinogen-III synthase: H8R18_08755.
(7) Uroporphyrinogen III <=> Coproporphyrinogen III. Uroporphyrinogen III <=> Coproporphyrinogen III + 4 CO2 (R03197, EC 4.1.1.37). Catalysed by uroporphyrinogen decarboxylase: hemE (H8R18_08740).
(8) Coproporphyrinogen III <=> Protoporphyrinogen IX. Reaction R03220 or R06895. No gene is listed for this step.
(9) Protoporphyrinogen IX <=> Protoporphyrin. Protoporphyrinogen IX + 3 Oxygen <=> Protoporphyrin + 3 Hydrogen peroxide (R03222, EC 1.3.3.4). Catalysed by protoporphyrinogen/coproporphyrinogen III oxidase: H8R18_08745.
(10) Protoporphyrin <=> Heme. Reaction R00310. No gene is listed for this step.

Reaction sequence 7 (genes listed for only part of it)
(1) D-Glyceraldehyde 3-phosphate + Pyruvate <=> 1-Deoxy-D-xylulose 5-phosphate. Pyruvate + D-Glyceraldehyde 3-phosphate <=> 1-Deoxy-D-xylulose 5-phosphate + CO2 (R05636, EC 2.2.1.7). Catalysed by 1-deoxy-D-xylulose-5-phosphate synthase: H8R18_04530.
(2) 1-Deoxy-D-xylulose 5-phosphate <=> 2-C-Methyl-D-erythritol 4-phosphate. 2-C-Methyl-D-erythritol 4-phosphate + NADP+ <=> 1-Deoxy-D-xylulose 5-phosphate + NADPH + H+ (R05688, EC 1.1.1.267). Catalysed by 1-deoxy-D-xylulose-5-phosphate reductoisomerase: H8R18_05425.
(3) 2-C-Methyl-D-erythritol 4-phosphate <=> 4-(Cytidine 5'-diphospho)-2-C-methyl-D-erythritol. 2-C-Methyl-D-erythritol 4-phosphate + CTP <=> 4-(Cytidine 5'-diphospho)-2-C-methyl-D-erythritol + Diphosphate (R05633, EC 2.7.7.60). Catalysed by 2-C-methyl-D-erythritol 4-phosphate cytidylyltransferase: H8R18_08105.
(4) 4-(Cytidine 5'-diphospho)-2-C-methyl-D-erythritol <=> 2-Phospho-4-(cytidine 5'-diphospho)-2-C-methyl-D-erythritol. Reaction R05634. No gene is listed for this step.
(5) 2-Phospho-4-(cytidine 5'-diphospho)-2-C-methyl-D-erythritol <=> 2-C-Methyl-D-erythritol 2,4-cyclodiphosphate. 2-Phospho-4-(cytidine 5'-diphospho)-2-C-methyl-D-erythritol <=> 2-C-Methyl-D-erythritol 2,4-cyclodiphosphate + CMP (R05637, EC 4.6.1.12). Catalysed by 2-C-methyl-D-erythritol 2,4-cyclodiphosphate synthase: H8R18_08115.
(6) 2-C-Methyl-D-erythritol 2,4-cyclodiphosphate <=> 1-Hydroxy-2-methyl-2-butenyl 4-diphosphate. 2-C-Methyl-D-erythritol 2,4-cyclodiphosphate + 2 Reduced ferredoxin <=> 1-Hydroxy-2-methyl-2-butenyl 4-diphosphate + H2O + 2 Oxidized ferredoxin (R08689, EC 1.17.7.1). Catalysed by (E)-4-hydroxy-3-methylbut-2-enyl-diphosphate synthase: ispG (H8R18_05415). Alternatively: 1-Hydroxy-2-methyl-2-butenyl 4-diphosphate + H2O + Oxidized flavodoxin <=> 2-C-Methyl-D-erythritol 2,4-cyclodiphosphate + Reduced flavodoxin (R10859, EC 1.17.7.3). Catalysed by (E)-4-hydroxy-3-methylbut-2-enyl-diphosphate synthase: ispG.
(7) 1-Hydroxy-2-methyl-2-butenyl 4-diphosphate <=> Isopentenyl diphosphate. 1-Hydroxy-2-methyl-2-butenyl 4-diphosphate + 2 Reduced ferredoxin + 2 H+ <=> Isopentenyl diphosphate + 2 Oxidized ferredoxin + H2O (R05884, EC 1.17.7.4). Catalysed by 4-hydroxy-3-methylbut-2-en-1-yl diphosphate reductase: H8R18_02455.
(8) Isopentenyl diphosphate <=> Dimethylallyl diphosphate. Reaction R01123. No gene is listed for this step.

Reaction sequence 8 (genes listed for only part of it)
(1) L-Aspartate <=> 4-Phospho-L-aspartate. Reaction R00480 (H8R18_07665), as in step 1 of reaction sequence 2.
(2) 4-Phospho-L-aspartate <=> L-Aspartate 4-semialdehyde. Reaction R02291 (H8R18_07660), as in step 2 of reaction sequence 2.
(3) L-Aspartate 4-semialdehyde <=> (2S,4S)-4-Hydroxy-2,3,4,5-tetrahydrodipicolinate. L-Aspartate 4-semialdehyde + Pyruvate <=> (2S,4S)-4-Hydroxy-2,3,4,5-tetrahydrodipicolinate + H2O (R10147, EC 4.3.3.7). Catalysed by 4-hydroxy-tetrahydrodipicolinate synthase: dapA (H8R18_02850).
(4) (2S,4S)-4-Hydroxy-2,3,4,5-tetrahydrodipicolinate <=> 2,3,4,5-Tetrahydrodipicolinate. 2,3,4,5-Tetrahydrodipicolinate + NAD+ + H2O <=> (2S,4S)-4-Hydroxy-2,3,4,5-tetrahydrodipicolinate + NADH + H+ (R04198, EC 1.17.1.8). Catalysed by 4-hydroxy-tetrahydrodipicolinate reductase: H8R18_02840. Alternatively: 2,3,4,5-Tetrahydrodipicolinate + NADP+ + H2O <=> (2S,4S)-4-Hydroxy-2,3,4,5-tetrahydrodipicolinate + NADPH + H+ (R04199, EC 1.17.1.8). Catalysed by 4-hydroxy-tetrahydrodipicolinate reductase: H8R18_02840.
(5) 2,3,4,5-Tetrahydrodipicolinate <=> LL-2,6-Diaminoheptanedioate. Reaction R07613. No gene is listed for this step.
(6) LL-2,6-Diaminoheptanedioate <=> meso-2,6-Diaminoheptanedioate. Reaction R02735. No gene is listed for this step.
(7) meso-2,6-Diaminoheptanedioate <=> L-Lysine. meso-2,6-Diaminoheptanedioate <=> L-Lysine + CO2 (R00451, EC 4.1.1.20). Catalysed by diaminopimelate decarboxylase: lysA (H8R18_02045).

Reaction sequence 9 (genes listed for only part of it)
(1) GTP <=> 2,5-Diamino-6-(5-phospho-D-ribosylamino)pyrimidin-4(3H)-one. GTP + 4 H2O <=> Formate + 2,5-Diamino-6-(5-phospho-D-ribosylamino)pyrimidin-4(3H)-one + 2 Orthophosphate (R00425, EC 3.5.4.25). Catalysed by 3,4-dihydroxy 2-butanone 4-phosphate synthase / GTP cyclohydrolase II: ribA (H8R18_06035).
(2) 2,5-Diamino-6-(5-phospho-D-ribosylamino)pyrimidin-4(3H)-one <=> 5-Amino-6-(5'-phosphoribosylamino)uracil. 2,5-Diamino-6-(5-phospho-D-ribosylamino)pyrimidin-4(3H)-one + H2O <=> 5-Amino-6-(5'-phosphoribosylamino)uracil + Ammonia (R03459, EC 3.5.4.26). Catalysed by diaminohydroxyphosphoribosylaminopyrimidine deaminase / 5-amino-6-(5-phosphoribosylamino)uracil reductase: ribD (H8R18_06045).
(3) 5-Amino-6-(5'-phosphoribosylamino)uracil <=> 5-Amino-6-(5'-phospho-D-ribitylamino)uracil. 5-Amino-6-(5'-phospho-D-ribitylamino)uracil + NADP+ <=> 5-Amino-6-(5'-phosphoribosylamino)uracil + NADPH + H+ (R03458, EC 1.1.1.193). Catalysed by diaminohydroxyphosphoribosylaminopyrimidine deaminase / 5-amino-6-(5-phosphoribosylamino)uracil reductase: ribD.
(4) 5-Amino-6-(5'-phospho-D-ribitylamino)uracil <=> 5-Amino-6-(1-D-ribitylamino)uracil. Reaction R07280. No gene is listed for this step.
(5) New starting compound: D-Ribulose 5-phosphate <=> L-3,4-Dihydroxybutan-2-one 4-phosphate. D-Ribulose 5-phosphate <=> L-3,4-Dihydroxybutan-2-one 4-phosphate + Formate (R07281, EC 4.1.99.12). Catalysed by 3,4-dihydroxy 2-butanone 4-phosphate synthase / GTP cyclohydrolase II: ribA.
(6) 5-Amino-6-(1-D-ribitylamino)uracil + L-3,4-Dihydroxybutan-2-one 4-phosphate <=> 6,7-Dimethyl-8-(D-ribityl)lumazine. 5-Amino-6-(1-D-ribitylamino)uracil + L-3,4-Dihydroxybutan-2-one 4-phosphate <=> 6,7-Dimethyl-8-(D-ribityl)lumazine + 2 H2O + Orthophosphate (R04457, EC 2.5.1.78). Catalysed by 6,7-dimethyl-8-ribityllumazine synthase: H8R18_06030.
(7) 6,7-Dimethyl-8-(D-ribityl)lumazine <=> Riboflavin. 2 6,7-Dimethyl-8-(D-ribityl)lumazine <=> Riboflavin + 5-Amino-6-(1-D-ribitylamino)uracil (R00066, EC 2.5.1.9). Catalysed by riboflavin synthase: H8R18_06040.
(8) Riboflavin <=> FMN. Reaction R00549. No gene is listed for this step.
(9) FMN <=> FAD. Reaction R00161. No gene is listed for this step.

Reaction sequence 10 (genes listed for only part of it)
(1) Chorismate <=> Isochorismate (R01717, EC 5.4.4.2). Catalysed by menaquinone-specific isochorismate synthase: H8R18_07390.
(2) Isochorismate <=> 2-Succinyl-5-enolpyruvyl-6-hydroxy-3-cyclohexene-1-carboxylate. Isochorismate + 2-Oxoglutarate <=> 2-Succinyl-5-enolpyruvyl-6-hydroxy-3-cyclohexene-1-carboxylate + CO2 (R08165, EC 2.2.1.9). Catalysed by 2-succinyl-5-enolpyruvyl-6-hydroxy-3-cyclohexene-1-carboxylate synthase: menD (H8R18_07380).
(3) 2-Succinyl-5-enolpyruvyl-6-hydroxy-3-cyclohexene-1-carboxylate <=> (1R,6R)-6-Hydroxy-2-succinylcyclohexa-2,4-diene-1-carboxylate. Reaction R08166. No gene is listed for this step.
(4) (1R,6R)-6-Hydroxy-2-succinylcyclohexa-2,4-diene-1-carboxylate <=> 2-Succinylbenzoate. 2-Succinylbenzoate + H2O <=> (1R,6R)-6-Hydroxy-2-succinylcyclohexa-2,4-diene-1-carboxylate (R04031, EC 4.2.1.113). Catalysed by o-succinylbenzoate synthase: H8R18_07375.
(5) 2-Succinylbenzoate <=> 2-Succinylbenzoyl-CoA. ATP + 2-Succinylbenzoate + CoA <=> AMP + Diphosphate + 2-Succinylbenzoyl-CoA (R04030, EC 6.2.1.26). Catalysed by o-succinylbenzoate---CoA ligase: H8R18_07355, H8R18_07360.
(6) 2-Succinylbenzoyl-CoA <=> 1,4-Dihydroxy-2-naphthoyl-CoA. Reaction R07263. No gene is listed for this step.
(7) 1,4-Dihydroxy-2-naphthoyl-CoA <=> 1,4-Dihydroxy-2-naphthoate. Reaction R07262. No gene is listed for this step.
(8) 1,4-Dihydroxy-2-naphthoate + all-trans-Polyprenyl diphosphate <=> Demethylmenaquinol. all-trans-Polyprenyl diphosphate + 1,4-Dihydroxy-2-naphthoate <=> Demethylmenaquinol + Diphosphate + CO2 (R10757, EC 2.5.1.74). Catalysed by 1,4-dihydroxy-2-naphthoate polyprenyltransferase: H8R18_07350.
(9) Demethylmenaquinol <=> Menaquinol. Demethylmenaquinol + S-Adenosyl-L-methionine <=> Menaquinol + S-Adenosyl-L-homocysteine (R09736, EC 2.1.1.163). Catalysed by demethylmenaquinone methyltransferase / 2-methoxy-6-polyprenyl-1,4-benzoquinol methylase: H8R18_07330.

Reaction sequence 11 (genes listed for only part of it)
(1) Phosphoenolpyruvate + D-Erythrose 4-phosphate <=> 2-Dehydro-3-deoxy-D-arabino-heptonate 7-phosphate. Phosphoenolpyruvate + D-Erythrose 4-phosphate + H2O <=> 2-Dehydro-3-deoxy-D-arabino-heptonate 7-phosphate + Orthophosphate (R01826, EC 2.5.1.54). Catalysed by 3-deoxy-7-phosphoheptulonate synthase: H8R18_04655.
(2) 2-Dehydro-3-deoxy-D-arabino-heptonate 7-phosphate <=> 3-Dehydroquinate. 2-Dehydro-3-deoxy-D-arabino-heptonate 7-phosphate <=> 3-Dehydroquinate + Orthophosphate (R03083, EC 4.2.3.4). Catalysed by shikimate kinase / 3-dehydroquinate synthase: aroB (H8R18_04300).
(3) 3-Dehydroquinate <=> 3-Dehydroshikimate. 3-Dehydroquinate <=> 3-Dehydroshikimate + H2O (R03084, EC 4.2.1.10). Catalysed by 3-dehydroquinate dehydratase I: H8R18_01955.
(4) 3-Dehydroshikimate <=> Shikimate. Reaction R02413. No gene is listed for this step.
(5) Shikimate <=> Shikimate 3-phosphate. ATP + Shikimate <=> ADP + Shikimate 3-phosphate (R02412, EC 2.7.1.71). Catalysed by shikimate kinase: H8R18_04305; shikimate kinase / 3-dehydroquinate synthase: aroB.
(6) Shikimate 3-phosphate <=> 5-O-(1-Carboxyvinyl)-3-phosphoshikimate. Phosphoenolpyruvate + Shikimate 3-phosphate <=> Orthophosphate + 5-O-(1-Carboxyvinyl)-3-phosphoshikimate (R03460, EC 2.5.1.19). Catalysed by 3-phosphoshikimate 1-carboxyvinyltransferase: aroA (H8R18_01980).
(7) 5-O-(1-Carboxyvinyl)-3-phosphoshikimate <=> Chorismate. Reaction R01714. No gene is listed for this step.

Reaction sequence 12 (genes listed for only part of it)
(1) Ammonia <=> L-Glutamine. ATP + L-Glutamate + Ammonia <=> ADP + Orthophosphate + L-Glutamine (R00253, EC 6.3.1.2). Catalysed by glutamine synthetase: H8R18_03675, glnA (H8R18_03955).
(2) L-Glutamine <=> Carbamoyl phosphate. 2 ATP + L-Glutamine + HCO3- + H2O <=> 2 ADP + Orthophosphate + L-Glutamate + Carbamoyl phosphate (R00575, EC 6.3.5.5). Catalysed by carbamoyl-phosphate synthase small subunit: carA (H8R18_04335).
(3) Carbamoyl phosphate <=> L-Citrulline. Carbamoyl phosphate + L-Ornithine <=> Orthophosphate + L-Citrulline (R01398, EC 2.1.3.3). Catalysed by ornithine carbamoyltransferase: H8R18_02800.
(4) L-Citrulline <=> N-(L-Arginino)succinate. ATP + L-Citrulline + L-Aspartate <=> AMP + Diphosphate + N-(L-Arginino)succinate (R01954, EC 6.3.4.5). Catalysed by argininosuccinate synthase: H8R18_05265.
(5) N-(L-Arginino)succinate <=> L-Arginine. N-(L-Arginino)succinate <=> Fumarate + L-Arginine (R01086, EC 4.3.2.1). Catalysed by argininosuccinate lyase: argH (H8R18_05260).
(6) L-Arginine <=> CO2 + Ammonia. Reaction R13308. No gene is listed for this step.

Reaction sequence 13 (genes listed for only part of it)
(1) Acetyl-CoA + Oxaloacetate <=> Citrate. Citrate + CoA <=> Acetyl-CoA + H2O + Oxaloacetate (R00351, EC 2.3.3.1). Catalysed by citrate synthase: H8R18_01720.
(2) Citrate <=> cis-Aconitate. Reaction R01325. No gene is listed for this step.
(3) cis-Aconitate <=> Isocitrate. Reaction R01900. No gene is listed for this step.
(4) Isocitrate <=> Glyoxylate. Isocitrate <=> Succinate + Glyoxylate (R00479, EC 4.1.3.1). Catalysed by isocitrate/methylisocitrate lyase: aceA (H8R18_06220).
(5) Acetyl-CoA + Glyoxylate <=> (S)-Malate. (S)-Malate + CoA <=> Acetyl-CoA + H2O + Glyoxylate (R00472, EC 2.3.3.9). Catalysed by malate synthase: aceB (H8R18_06215).
(6) (S)-Malate <=> Oxaloacetate. (S)-Malate + NAD+ <=> Oxaloacetate + NADH + H+ (R00342, EC 1.1.1.37). Catalysed by malate dehydrogenase: H8R18_01535.

Reaction sequence 14 (genes listed for only part of it)
(1) D-Glucose 1-phosphate <=> ADP-glucose. ATP + D-Glucose 1-phosphate <=> Diphosphate + ADP-glucose (R00948, EC 2.7.7.27). Catalysed by glucose-1-phosphate adenylyltransferase: glgC (H8R18_03660).
(2) ADP-glucose <=> Amylose. Reaction R02421. No gene is listed for this step.
(3) Amylose <=> Starch. Reaction R02110. No gene is listed for this step.
(4) Starch <=> Maltodextrin. Starch + n H2O <=> (n+1) Maltodextrin (R11261, EC 3.2.1.68). Catalysed by isoamylase: glgX (H8R18_02750), glgX (H8R18_04500).
(5) Maltodextrin <=> 1-alpha-D-[(1->4)-alpha-D-Glucosyl](n-1)-alpha-D-glucopyranoside (R01824, EC 5.4.99.15). Catalysed by (1->4)-alpha-D-glucan 1-alpha-D-glucosylmutase: treY (H8R18_04505).
(6) 1-alpha-D-[(1->4)-alpha-D-Glucosyl](n-1)-alpha-D-glucopyranoside <=> alpha,alpha-Trehalose. 1-alpha-D-[(1->4)-alpha-D-Glucosyl](n-1)-alpha-D-glucopyranoside + H2O <=> alpha,alpha-Trehalose + Maltodextrin (R11256, EC 3.2.1.141). Catalysed by maltooligosyltrehalose trehalohydrolase: treZ (H8R18_04510).

Reaction sequence 15
(1) Chorismate <=> Prephenate (R01715, EC 5.4.99.5). Catalysed by chorismate mutase: H8R18_04745.
(2) Prephenate <=> Phenylpyruvate. Prephenate <=> Phenylpyruvate + H2O + CO2 (R01373, EC 4.2.1.51). Catalysed by prephenate dehydratase: pheA (H8R18_07060).
(3) Phenylpyruvate <=> L-Phenylalanine. L-Phenylalanine + 2-Oxoglutarate <=> Phenylpyruvate + L-Glutamate (R00694, EC 2.6.1.1, 2.6.1.9). Catalysed by aspartate aminotransferase: H8R18_07185; histidinol-phosphate aminotransferase: H8R18_03130, hisC.

Reaction sequence 16
(1) Dimethylallyl diphosphate + Isopentenyl diphosphate <=> Geranyl diphosphate. Dimethylallyl diphosphate + Isopentenyl diphosphate <=> Diphosphate + Geranyl diphosphate (R01658, EC 2.5.1.1). Catalysed by geranylgeranyl diphosphate synthase, type I: H8R18_04640.
(2) Geranyl diphosphate + Isopentenyl diphosphate <=> trans,trans-Farnesyl diphosphate. Geranyl diphosphate + Isopentenyl diphosphate <=> Diphosphate + trans,trans-Farnesyl diphosphate (R02003, EC 2.5.1.10). Catalysed by geranylgeranyl diphosphate synthase, type I: H8R18_04640.
(3) trans,trans-Farnesyl diphosphate + Isopentenyl diphosphate <=> Geranylgeranyl diphosphate. trans,trans-Farnesyl diphosphate + Isopentenyl diphosphate <=> Diphosphate + Geranylgeranyl diphosphate (R02061, EC 2.5.1.29). Catalysed by geranylgeranyl diphosphate synthase, type I: H8R18_04640.

Further reactions
- 2-Phosphoglycolate <=> Glycolate. 2-Phosphoglycolate + H2O <=> Glycolate + Orthophosphate (R01334, EC 3.1.3.18). Catalysed by phosphoglycolate phosphatase: H8R18_05520.
- Hydrogen peroxide <=> Oxygen. 2 Hydrogen peroxide <=> Oxygen + 2 H2O (R00009, EC 1.11.1.6). Catalysed by catalase: H8R18_06055.
- Glyoxylate + L-Glutamate <=> 2-Oxoglutarate + Glycine. Glycine + 2-Oxoglutarate <=> Glyoxylate + L-Glutamate (R00372, EC 2.6.1.-). Catalysed by 2-aminoadipate transaminase: H8R18_08885.

Name of this pathway: Biosynthesis of secondary metabolites - Nanchangia anserum
KEGG pathway wik01110
Class: Pathway map
